EColiGenomeScale (ECGS) (klamt-lab/CommModelPy): Transport, Outer Membrane Porin (part 1 of 2)
Organism: an organism or community that the file does not name
268 reactions.
The model file names no subsystems; reactions are grouped by the subsystem or pathway that their identifiers have in BiGG, VMH, KEGG or MetaCyc, so a group may be only a fragment of its pathway.

1. (R)-Propane-1,2-diol transport via diffusion (extracellular to periplasm) (12PPDRtex)
   (R)-Propane-1,2-diol [extracellular space] <=> (R)-Propane-1,2-diol [periplasm]

2. (S)-Propane-1,2-diol transport via diffusion (extracellular to periplasm) (12PPDStex)
   (S)-Propane-1,2-diol [extracellular space] <=> (S)-Propane-1,2-diol [periplasm]

3. 23cAMP transport via diffusion (extracellular to periplasm) (23CAMPtex)
   2#,3#-CyclicAMP [extracellular space] <=> 2#,3#-CyclicAMP [periplasm]

4. 23cCMP transport via diffusion (extracellular to periplasm) (23CCMPtex)
   2#,3#-CyclicCMP [extracellular space] <=> 2#,3#-CyclicCMP [periplasm]

5. 23cGMP transport via diffusion (extracellular to periplasm) (23CGMPtex)
   2#,3#-CyclicGMP [extracellular space] <=> 2#,3#-CyclicGMP [periplasm]

6. 23cUMP transport via diffusion (extracellular to periplasm) (23CUMPtex)
   2#,3#-CyclicUMP [extracellular space] <=> 2#,3#-CyclicUMP [periplasm]

7. 2,3-diaminopropionate transport via diffusion (23DAPPAtex)
   2,3-diaminopropionate [extracellular space] <=> 2,3-diaminopropionate [periplasm]

8. Meso-2,6-Diaminoheptanedioate transport via diffusion (extracellular to periplasm) (26DAHtex)
   meso-2,6-Diaminoheptanedioate [extracellular space] <=> meso-2,6-Diaminoheptanedioate [periplasm]

9. Dihydroxyphenylacetaldehyde transport via diffusion (extracellular to periplasm) (34dhpactex)
   3,4-Dihydroxyphenylacetaldehyde [extracellular space] <=> 3,4-Dihydroxyphenylacetaldehyde [periplasm]

10. 3AMP transport via diffusion (extracellular to periplasm) (3AMPtex)
   3#-AMP [extracellular space] <=> 3#-AMP [periplasm]

11. 3CMP transport via diffusion (extracellular to periplasm) (3CMPtex)
   3#-cmp [extracellular space] <=> 3#-cmp [periplasm]

12. 3GMP transport via diffusion (extracellular to periplasm) (3GMPtex)
   3#-GMP [extracellular space] <=> 3#-GMP [periplasm]

13. 3-hydroxypropionate transport via diffusion (extracellular to periplasm) (3HPPtex)
   3-Hydroxypropanoate [extracellular space] <=> 3-Hydroxypropanoate [periplasm]

14. LalaDgluMdap (tripeptide) transport via diffusion (extracellular to periplasm) (3PEPTtex)
   L-alanine-D-glutamate-meso-2,6-diaminoheptanedioate [extracellular space] <=> L-alanine-D-glutamate-meso-2,6-diaminoheptanedioate [periplasm]

15. 3UMP transport via diffusion (extracellular to periplasm) (3UMPtex)
   3#-UMP [extracellular space] <=> 3#-UMP [periplasm]

16. 4-hydroxyphenylacetaldehyde transport via diffusion (extracellular to periplasm) (4HOXPACDtex)
   4-Hydroxyphenylacetaldehyde [extracellular space] <=> 4-Hydroxyphenylacetaldehyde [periplasm]

17. LalaDgluMdapDala (pentapeptide) transport via diffusion (extracellular to periplasm) (4PEPTtex)
   L-alanine-D-glutamate-meso-2,6-diaminoheptanedioate-D-alanine [extracellular space] <=> L-alanine-D-glutamate-meso-2,6-diaminoheptanedioate-D-alanine [periplasm]

18. 5-Dehydro-D-gluconate transport via diffusion (extracellular to periplasm) (5DGLCNtex)
   5-Dehydro-D-gluconate [extracellular space] <=> 5-Dehydro-D-gluconate [periplasm]

19. 5-Methylthio-D-ribose transport via proton diffusion (extracellular to periplasm) (5MTRtex)
   5-Methylthio-D-ribose [extracellular space] <=> 5-Methylthio-D-ribose [periplasm]

20. 4-aminobutyrate transport via diffusion (extracellular to periplasm) (ABUTtex)
   4-Aminobutanoate [extracellular space] <=> 4-Aminobutanoate [periplasm]

21. Acetoacetate transport via diffusion (extracellular to periplasm) (ACACtex)
   Acetoacetate [extracellular space] <=> Acetoacetate [periplasm]

22. Acetaldehyde transport via diffusion (extracellular to periplasm) (ACALDtex)
   Acetaldehyde [extracellular space] <=> Acetaldehyde [periplasm]

23. N-acetyl-D-galactosamine 1-phosphate transport via diffusion (extracellular to periplasm) (ACGAL1Ptex)
   N-Acetyl-D-galactosamine1-phosphate [extracellular space] <=> N-Acetyl-D-galactosamine1-phosphate [periplasm]

24. N-acetyl-D-galactosamine transport via diffusion (extracellular to periplasm) (ACGALtex)
   N-Acetyl-D-galactosamine [extracellular space] <=> N-Acetyl-D-galactosamine [periplasm]

25. N-acetyl-D-glucosamine 1-phosphate transport via diffusion (extracellular to periplasm) (ACGAM1Ptex)
   N-Acetyl-D-glucosamine1-phosphate [extracellular space] <=> N-Acetyl-D-glucosamine1-phosphate [periplasm]

26. N-Acetyl-D-glucosamine transport via diffusion (extracellular to periplasm) (ACGAtex)
   N-Acetyl-D-glucosamine [extracellular space] <=> N-Acetyl-D-glucosamine [periplasm]

27. N-acetyl-D-mannosamine transport via diffusion (extracellular to periplasm) (ACMANAtex)
   N-Acetyl-D-mannosamine [extracellular space] <=> N-Acetyl-D-mannosamine [periplasm]

28. N-acetylmuramate transport via diffusion (extracellular to periplasm) (ACMUMtex)
   N-Acetylmuramate [extracellular space] => N-Acetylmuramate [periplasm]

29. O-Acetyl-L-serine transport via diffusion (extracellular to periplasm) (ACSERtex)
   O-Acetyl-L-serine [extracellular space] <=> O-Acetyl-L-serine [periplasm]

30. Acetate transport via diffusion (extracellular to periplasm) (ACtex)
   Acetate [extracellular space] <=> Acetate [periplasm]

31. Adenine transport via diffusion (extracellular to periplasm) (ADEtex)
   Adenine [extracellular space] <=> Adenine [periplasm]

32. Agmatine transport via diffusion (extracellular to periplasm) (AGMtex)
   Agmatine [extracellular space] <=> Agmatine [periplasm]

33. Alpha-ketoglutarate transport via diffusion (extracellular to periplasm) (AKGtex)
   2-Oxoglutarate [extracellular space] <=> 2-Oxoglutarate [periplasm]

34. D-alanyl-D-alanine (DalaDala) transport via diffusion (extracellular to periplasm) (ALAALAtex)
   D-Alanyl-D-alanine [extracellular space] <=> D-Alanyl-D-alanine [periplasm]

35. L-alanine transport via diffusion (extracellular to periplasm) (ALAtex)
   L-Alanine [extracellular space] <=> L-Alanine [periplasm]

36. Allantoin transport via diffusion (extracellular to periplasm) (ALLTNtex)
   Allantoin [extracellular space] <=> Allantoin [periplasm]

37. Allose transport via diffusion (extracellular to periplasm) (ALLtex)
   D-Allose [extracellular space] <=> D-Allose [periplasm]

38. AMP transport via diffusion (extracellular to periplasm) (AMPtex)
   AMP [extracellular space] <=> AMP [periplasm]

39. GlcNAc-anhMurNAc transport via diffusion (extracellular to periplasm) (ANHGMtex)
   N-Acetyl-D-glucosamine(anhydrous)N-Acetylmuramicacid [extracellular space] <=> N-Acetyl-D-glucosamine(anhydrous)N-Acetylmuramicacid [periplasm]

40. Arbutin transport via diffusion (extracellular to periplasm) (ARBTtex)
   Arbutin [extracellular space] => Arbutin [periplasm]

41. L-arabinose transport via diffusion (extracellular to periplasm) (ARBtex)
   L-Arabinose [extracellular space] <=> L-Arabinose [periplasm]

42. L-arginine transport via diffusion (extracellular to periplasm) (ARGtex)
   L-Arginine [extracellular space] <=> L-Arginine [periplasm]

43. L-ascorbate transport via diffusion (extracellular to periplasm) (ASCBtex)
   L-Ascorbate [extracellular space] <=> L-Ascorbate [periplasm]

44. L-asparagine transport via diffusion (extracellular to periplasm) (ASNtex)
   L-Asparagine [extracellular space] <=> L-Asparagine [periplasm]

45. Arsenite transport via diffusion (extracellular to periplasm) (ASO3tex)
   arsenite [extracellular space] <=> arsenite [periplasm]

46. L-aspartate transport via diffusion (extracellular to periplasm) (ASPtex)
   L-Aspartate [extracellular space] <=> L-Aspartate [periplasm]

47. Beta-alanine transport via diffusion (extracellular to periplasm) (BALAtex)
   beta-Alanine [extracellular space] <=> beta-Alanine [periplasm]

48. Biotin transport via diffusion (extracellular to periplasm) (BTNtex)
   Biotin [extracellular space] <=> Biotin [periplasm]

49. Butanesulfonate transport via diffusion (extracellular to periplasm) (BUTSO3tex)
   butanesulfonate [extracellular space] <=> butanesulfonate [periplasm]

50. Butyrate transport via diffusion (extracellular to periplasm) (BUTtex)
   Butyrate(n-C4:0) [extracellular space] <=> Butyrate(n-C4:0) [periplasm]

51. Calcium (Ca+2) transport via diffusion (extracellular to periplasm) (CA2tex), EC 3.6.3.8
   Calcium [extracellular space] <=> Calcium [periplasm]

52. Cadmium (Cd+2) transport via diffusion (extracellular to periplasm) (CD2tex)
   Cadmium [extracellular space] <=> Cadmium [periplasm]

53. L-Cysteinylglycine transport via diffusion (extracellular to periplasm) (CGLYtex)
   Cys-Gly [extracellular space] <=> Cys-Gly [periplasm]

54. Choline transport via diffusion (extracellular to periplasm) (CHLtex)
   Choline [extracellular space] <=> Choline [periplasm]

55. Chitobiose transport via diffusion (extracellular to periplasm) (CHTBStex)
   N,N#-diacetylchitobiose [extracellular space] <=> N,N#-diacetylchitobiose [periplasm]

56. Citrate transport via diffusion (extracellular to periplasm) (CITtex)
   Citrate [extracellular space] <=> Citrate [periplasm]

57. Chloride (Cl-1) transport via diffusion (extracellular to periplasm) (CLtex)
   Chloride [extracellular space] <=> Chloride [periplasm]

58. CMP transport via diffusion (extracellular to periplasm) (CMPtex)
   CMP [extracellular space] <=> CMP [periplasm]

59. Chloramphenicol transport via diffusion (extracellular to periplasm) (CMtex)
   Chloramphenicol [extracellular space] <=> Chloramphenicol [periplasm]

60. CO2 transport via diffusion (extracellular to periplasm) (CO2tex)
   CO2 [extracellular space] <=> CO2 [periplasm]

61. Cobalt (Co+2) transport via diffusion (extracellular to periplasm) (COBALT2tex)
   Co2+ [extracellular space] <=> Co2+ [periplasm]

62. D-carnitine transport via diffusion (extracellular to periplasm) (CRNDtex)
   D-Carnitine [extracellular space] <=> D-Carnitine [periplasm]

63. L-carnitine transport via diffusion (extracellular to periplasm) (CRNtex)
   L-Carnitine [extracellular space] <=> L-Carnitine [periplasm]

64. Cytosine transport via diffusion (extracellular to periplasm) (CSNtex)
   Cytosine [extracellular space] <=> Cytosine [periplasm]

65. Copper (Cu+2) transport via diffusion (extracellular to periplasm) (CU2tex)
   Cu2+ [extracellular space] <=> Cu2+ [periplasm]

66. Copper (Cu+1) transport via diffusion (extracellular to periplasm) (CUtex)
   Cu+ [extracellular space] <=> Cu+ [periplasm]

67. Cyanide transport via diffusion (extracellular to periplasm) (CYANtex)
   Hydrogencyanide [extracellular space] <=> Hydrogencyanide [periplasm]

68. Cyanate transport via diffusion (extracellular to periplasm) (CYNTtex)
   Cyanate [extracellular space] <=> Cyanate [periplasm]

69. D-cysteine transport via diffusion (extracellular to periplasm) (CYSDtex)
   D-Cysteine [extracellular space] <=> D-Cysteine [periplasm]

70. L-cysteine transport via diffusion (extracellular to periplasm) (CYStex)
   L-Cysteine [extracellular space] <=> L-Cysteine [periplasm]

71. Cytidine transport via diffusion (extracellular to periplasm) (CYTDtex)
   Cytidine [extracellular space] <=> Cytidine [periplasm]

72. D-Alanine transport via diffusion (extracellular to periplasm) (DALAtex)
   D-Alanine [extracellular space] <=> D-Alanine [periplasm]

73. DAMP transport via diffusion (extracellular to periplasm) (DAMPtex)
   dAMP [extracellular space] <=> dAMP [periplasm]

74. 1,5-Diaminopentane transport via diffusion (extracellular to periplasm) (DAPtex)
   1,5-Diaminopentane [extracellular space] <=> 1,5-Diaminopentane [periplasm]

75. Decanoate transport via diffusion (extracellular to periplasm) (DCAtex)
   Decanoate(n-C10:0) [extracellular space] <=> Decanoate(n-C10:0) [periplasm]

76. DCMP transport via diffusion (extracellular to periplasm) (DCMPtex)
   dCMP [extracellular space] <=> dCMP [periplasm]

77. 2-dehydro-3-deoxy-D-gluconate transport via diffusion (extracellular to periplasm) (DDGLCNtex)
   2-Dehydro-3-deoxy-D-gluconate [extracellular space] <=> 2-Dehydro-3-deoxy-D-gluconate [periplasm]

78. DGMP transport via diffusion (extracellular to periplasm) (DGMPtex)
   dGMP [extracellular space] <=> dGMP [periplasm]

79. Deoxyguanosine transport via diffusion (extracellular to periplasm) (DGSNtex)
   Deoxyguanosine [extracellular space] <=> Deoxyguanosine [periplasm]

80. Dihydroxyacetone transport via diffusion (extracellular to periplasm) (DHAtex)
   Dihydroxyacetone [extracellular space] <=> Dihydroxyacetone [periplasm]

81. DIMP transport via diffusion (extracellular to periplasm) (DIMPtex)
   dIMP [extracellular space] <=> dIMP [periplasm]

82. Deoxyinosine transport via diffusion (extracellular to periplasm) (DINStex)
   Deoxyinosine [extracellular space] <=> Deoxyinosine [periplasm]

83. Dimethyl sulfoxide transport via diffusion (extracellular to periplasm) (DMSOtex)
   Dimethylsulfoxide [extracellular space] <=> Dimethylsulfoxide [periplasm]

84. Dimethyl sulfide transport via diffusion (extracellular to periplasm) (DMStex)
   Dimethylsulfide [extracellular space] <=> Dimethylsulfide [periplasm]

85. Dopamine transport via diffusion (extracellular to periplasm) (DOPAtex)
   Dopamine [extracellular space] <=> Dopamine [periplasm]

86. Doxorubicin transport via diffusion (extracellular to periplasm) (DOXRBCNtex)
   doxorubicin [extracellular space] <=> doxorubicin [periplasm]

87. D-serine transport via diffusion (extracellular to periplasm) (DSERtex)
   D-Serine [extracellular space] <=> D-Serine [periplasm]

88. DTMP transport via diffusion (extracellular to periplasm) (DTMPtex)
   dTMP [extracellular space] <=> dTMP [periplasm]

89. DUMP transport via diffusion (extracellular to periplasm) (DUMPtex)
   dUMP [extracellular space] <=> dUMP [periplasm]

90. Ethanolamine transport via diffusion (extracellular) (ETHAtex)
   Ethanolamine [extracellular space] <=> Ethanolamine [periplasm]

91. Ethanesulfonate transport via diffusion (extracellular to periplasm) (ETHSO3tex)
   ethanesulfonate [extracellular space] <=> ethanesulfonate [periplasm]

92. Ethanol transport via diffusion (extracellular to periplasm) (ETOHtex)
   Ethanol [extracellular space] <=> Ethanol [periplasm]

93. Fructose 6-phosphate transport via diffusion (extracellular to periplasm) (F6Ptex)
   D-Fructose6-phosphate [extracellular space] <=> D-Fructose6-phosphate [periplasm]

94. Formaldehyde transport via diffusion (extracellular to periplasm) (FALDtex)
   Formaldehyde [extracellular space] <=> Formaldehyde [periplasm]

95. Iron (II) transport via diffusion (extracellular to periplasm) (FE2tex)
   Fe2+ [extracellular space] <=> Fe2+ [periplasm]

96. Iron (III) transport via diffusion (extracellular to periplasm) (FE3tex)
   Fe3+ [extracellular space] <=> Fe3+ [periplasm]

97. Formate transport via diffusion (extracellular to periplasm) (FORtex)
   Formate [extracellular space] <=> Formate [periplasm]

98. Fructoselysine transporter via diffusion (extracellular) (FRULYStex)
   fructoselysine [extracellular space] <=> fructoselysine [periplasm]

99. D-fructuronate transport via diffusion (extracellular) (FRUURtex)
   D-Fructuronate [extracellular space] <=> D-Fructuronate [periplasm]

100. D-fructose transport via diffusion (extracellular to periplasm) (FRUtex)
   D-Fructose [extracellular space] <=> D-Fructose [periplasm]

101. L-fucose transport via diffusion (extracellular to periplasm) (FUCtex)
   L-Fucose [extracellular space] <=> L-Fucose [periplasm]

102. Fumarate transport via diffusion (extracellular to periplasm) (FUMtex)
   Fumarate [extracellular space] <=> Fumarate [periplasm]

103. Fusidic acid transport via diffusion (extracellular to periplasm) (FUSAtex)
   fusidicacid [extracellular space] <=> fusidicacid [periplasm]

104. D-glucose 1-phosphate transport via diffusion (G1Ptex)
   D-Glucose1-phosphate [extracellular space] <=> D-Glucose1-phosphate [periplasm]

105. Glycero-3-phosphocholine transport via diffusion (extracellular to periplasm) (G3PCtex)
   sn-Glycero-3-phosphocholine [extracellular space] <=> sn-Glycero-3-phosphocholine [periplasm]

106. Glycero-3-phosphoethanolamine transport via diffusion (extracellular to periplasm) (G3PEtex)
   sn-Glycero-3-phosphoethanolamine [extracellular space] <=> sn-Glycero-3-phosphoethanolamine [periplasm]

107. Glycerophoglycerol transport via diffusion (extracellular to periplasm) (G3PGtex)
   Glycerophosphoglycerol [extracellular space] <=> Glycerophosphoglycerol [periplasm]

108. Glycero-3-phospho-1-inositol transport via diffusion (extracellular to periplasm) (G3PItex)
   sn-Glycero-3-phospho-1-inositol [extracellular space] <=> sn-Glycero-3-phospho-1-inositol [periplasm]

109. Glycerophosphserine transport via diffusion (extracellular to periplasm) (G3PStex)
   Glycerophosphoserine [extracellular space] <=> Glycerophosphoserine [periplasm]

110. Glucose 6-phosphate transport via diffusion (extracellular to periplasm) (G6Ptex)
   D-Glucose6-phosphate [extracellular space] <=> D-Glucose6-phosphate [periplasm]

111. D-galactose 1-phosphate transport via diffusion (extracellular to periplasm) (GAL1Ptex)
   alpha-D-Galactose1-phosphate [extracellular space] <=> alpha-D-Galactose1-phosphate [periplasm]

112. Beta D-galactose transport via diffusion (extracellular to periplasm) (GALBDtex)
   betaD-Galactose [extracellular space] <=> betaD-Galactose [periplasm]

113. L-galactonate transport via diffusion (extracellular to periplasm) (GALCTNLtex)
   L-Galactonate [extracellular space] <=> L-Galactonate [periplasm]

114. D-galactonate transport via diffusion (extracellular to periplasm) (GALCTNtex)
   D-Galactonate [extracellular space] <=> D-Galactonate [periplasm]

115. D-galactarte transport via diffusion (extracellular to periplasm) (GALCTtex)
   D-Galactarate [extracellular space] <=> D-Galactarate [periplasm]

116. Galactitol transport via diffusion (extracellular to periplasm) (GALTtex)
   Galactitol [extracellular space] <=> Galactitol [periplasm]

117. D-galacturonate transport via diffusion (extracellular to periplasm) (GALURtex)
   D-Galacturonate [extracellular space] <=> D-Galacturonate [periplasm]

118. D-galactose transport via diffusion (extracellular to periplasm) (GALtex)
   D-Galactose [extracellular space] <=> D-Galactose [periplasm]

119. D-glucosamine 6-phosphate transport via diffusion (extracellular to periplasm) (GAMAN6Ptex)
   D-Glucosamine6-phosphate [extracellular space] <=> D-Glucosamine6-phosphate [periplasm]

120. D-glucosamine transport via diffusion (extracellular to periplasm) (GAMtex)
   D-Glucosamine [extracellular space] <=> D-Glucosamine [periplasm]

121. Gamma-butyrobetaine transport via diffusion (extracellular to periplasm) (GBBTNtex)
   gamma-butyrobetaine [extracellular space] <=> gamma-butyrobetaine [periplasm]

122. GDP transport via diffusion (extracellular to periplasm) (GDPtex)
   GDP [extracellular space] <=> GDP [periplasm]

123. D-gluconate transport via diffusion (extracellular to periplasm) (GLCNtex)
   D-Gluconate [extracellular space] <=> D-Gluconate [periplasm]

124. D-glucarate transport via diffusion (extracellular to periplasm) (GLCRtex)
   D-Glucarate [extracellular space] <=> D-Glucarate [periplasm]

125. D-glucuronate 1-phosphate transport via diffusion (extracellular to periplasm) (GLCUR1Ptex)
   D-Glucuronate1-phosphate [extracellular space] <=> D-Glucuronate1-phosphate [periplasm]

126. D-glucuronat transport via diffusion (extracellular to periplasm) (GLCURtex)
   D-Glucuronate [extracellular space] <=> D-Glucuronate [periplasm]

127. Glucose transport via diffusion (extracellular to periplasm) (GLCtex)
   D-Glucose [extracellular space] <=> D-Glucose [periplasm]

128. L-glutamine transport via diffusion (extracellular to periplasm) (GLNtex)
   L-Glutamine [extracellular space] <=> L-Glutamine [periplasm]

129. L-glutamate transport via diffusion (extracellular to periplasm) (GLUtex)
   L-Glutamate [extracellular space] <=> L-Glutamate [periplasm]

130. Glyceraldehyde transport via diffusion (extracellular to periplasm) (GLYALDtex)
   D-Glyceraldehyde [extracellular space] <=> D-Glyceraldehyde [periplasm]

131. Glycine betaine transport via diffusion (extracellular to periplasm) (GLYBtex)
   Glycinebetaine [extracellular space] <=> Glycinebetaine [periplasm]